Sterol Biosynthesis in an organism or community that the file does not name
Subsystem of SRR9222406.asm1 (Gibbons-Lab/2021_microbiome_course_data), a genome-scale metabolic model of an organism or community that the file does not name. It holds 7 reactions and 5 genes.
The model file names no subsystems; reactions are grouped by the subsystem or pathway that their identifiers have in BiGG, VMH, KEGG or MetaCyc, so a group may be only a fragment of its pathway.

1. Hydroxymethylglutaryl CoA reductase (HMGCOAR), EC 1.1.1.34
   CoA + R Mevalonate + 2 NADP+ ⇌ 2 H+ + Hydroxymethylglutaryl CoA + 2 NADPH  (cytosol)
   Genes: k141_683_94

2. Mevalonate kinase  atp (MEVK1), EC 2.7.1.36
   ATP + R Mevalonate → R 5 Phosphomevalonate + ADP + H+  (cytosol)
   Genes: k141_243_161 or k141_74_57

3. Phosphomevalonate kinase (PMEVK), EC 2.7.4.2
   R 5 Phosphomevalonate + ATP → R 5 Diphosphomevalonate + ADP  (cytosol)
   Genes: k141_439_4

4. Diphosphomevalonate decarboxylase (DPMVD), EC 4.1.1.33
   R 5 Diphosphomevalonate + ATP → ADP + CO2 + Isopentenyl diphosphate + Phosphate  (cytosol)
   Genes: k141_439_3

5. Mevalonate kinase  ctp (MEVK2), EC 2.7.1.36
   CTP + R Mevalonate → R 5 Phosphomevalonate + CDP + H+  (cytosol)
   Genes: k141_74_57

6. Mevalonate kinase  gtp (MEVK3), EC 2.7.1.36
   GTP + R Mevalonate → R 5 Phosphomevalonate + GDP + H+  (cytosol)
   Genes: k141_74_57

7. Mevalonate kinase  utp (MEVK4), EC 2.7.1.36
   R Mevalonate + UTP → R 5 Phosphomevalonate + H+ + UDP  (cytosol)
   Genes: k141_74_57